One subsystem of Gut microbiome atlas model msp_1808, a genome-scale metabolic model of Prevotella veroralis (metagenomic species pangenome msp_1808): 18 reactions.
The model file names no subsystems; reactions are grouped by the subsystem or pathway that their identifiers have in BiGG, VMH, KEGG or MetaCyc, so a group may be only a fragment of its pathway.

reaction | equation | compartment | EC | gene rule | PMID
S-Adenosyl-L-homocysteine homocysteinylribohydrolase | H2O + S-Adenosyl-homocysteine ⇌ Adenine + S-Ribosylhomocysteine | cytosol | 3.2.2.9 | - | -
Methylthioadenosine methylthioribohydrolase | H2O + 5-Methylthioadenosine ⇌ Adenine + 5-Methylthio-D-ribose | cytosol | 3.2.2.16, 3.2.2.9 | - | -
serine O-acetyltransferase | Acetyl-CoA + L-Serine → CoA + O-Acetyl-L-serine | cytosol | 2.3.1.30 | - | -
O3-Acetyl-L-serine acetate-lyase (adding hydrogen sulfide) | H2S + O-Acetyl-L-serine → Acetate + H+ + L-Cysteine | cytosol | 2.5.1.47, 2.5.1.65, 4.2.99.8 | - | -
L-Cysteine L-homocysteine-lyase (deaminating) | H2O + L-Cysteine → NH3 + Pyruvate + H2S | cytosol | 4.1.99.1, 4.4.1.1, 4.4.1.8 | - | -
L-Cysteine:oxygen oxidoreductase | O2 + L-Cysteine → H+ + 3-Sulfinoalanine | cytosol | 1.13.11.20 | - | -
L-Cysteine:2-oxoglutarate aminotransferase | 2-Oxoglutarate + L-Cysteine ⇌ L-Glutamate + Mercaptopyruvate | cytosol | 2.6.1.3, 2.6.1.1 | - | -
L-Cysteate:2-oxoglutarate aminotransferase | 2-Oxoglutarate + L-Cysteate ⇌ L-Glutamate + 3-Sulfopyruvate | cytosol | 2.6.1.1 | - | -
3-Sulfino-L-alanine:2-oxoglutarate aminotransferase | L-Glutamate + 3-Sulfinopyruvate → 2-Oxoglutarate + 3-Sulfinoalanine | cytosol | 2.6.1.1 | - | -
L-Serine hydro-lyase (deaminating) | L-Serine ⇌ H2O + Dehydroalanine | cytosol | 4.3.1.17 | - | -
5-Methyltetrahydrofolate:L-homocysteine S-methyltransferase | 5-Methyltetrahydrofolate + Homocysteine → L-Methionine + Tetrahydrofolate | cytosol | 2.1.1.13, 2.1.1.14 | - | -
ATP:L-methione S-adenosyltransferase | H2O + ATP + L-Methionine ⇌ Phosphate + PPi + S-Adenosyl-L-methionine | cytosol | 2.5.1.6 | - | -
Acetyl-CoA:L-homoserine O-acetyltransferase | Acetyl-CoA + L-Homoserine → CoA + O-Acetyl-L-homoserine | cytosol | 2.3.1.31 | - | -
S-Adenosylmethioninamine:putrescine 3-aminopropyltransferase | Putrescine + S-Adenosylmethioninamine → H+ + 5-Methylthioadenosine + Spermidine | cytosol | 2.5.1.16 | - | -
S-Adenosylmethioninamine:putrescine 3-aminopropyltransferase | Spermidine + S-Adenosylmethioninamine → H+ + 5-Methylthioadenosine + Spermine | cytosol | 2.5.1.16, 2.5.1.22 | - | -
5-Methyltetrahydropteroyltri-L-glutamate:L-homocysteine | 5-Methyltetrahydropteroyltri-L-glutamate + Homocysteine → L-Methionine + Tetrahydropteroyltri-L-glutamate | cytosol | 2.1.1.14 | - | -
L-methionine:oxidized-thioredoxin S-oxidoreductase | L-Methionine S-oxide + trdrd → H2O + L-Methionine + trdox | cytosol | 1.8.4.13, 1.8.4.14 | - | -
L-cysteate bisulfite-lyase (deaminating) | H2O + L-Cysteate → NH3 + Pyruvate + Sulfite | cytosol | 4.4.1.25 | - | -

Subsystem: Cysteine and methionine metabolism